De Novo Triacylglycerol Biosynthesis TG(22:0/24:0/20:3(8Z,11Z,14Z)) (SMP0161367)

Organism: Bos taurus
Category: Metabolite Pathway / Metabolic
Propagated by homology from SMP0036314

Description
A triglyceride (TG, triacylglycerol, TAG, or triacylglyceride) is an ester derived from glycerol and three fatty acids. Triglycerides are the main constituents of body fat in humans and other animals, as well as vegetable fat. They are also present in the blood to enable the bidirectional transference of adipose fat and blood glucose from the liver, and are a major component of human skin oils. (Wikipedia) De novo biosynthesis of triglycerides is also known as the phosphatidic acid pathway, and it is mainly associated with the liver and adipose tissue. All membrane-localized enzymes are coloured dark green in the image. First, dihydroxyacetone phosphate (or glycerone phosphate) from glycolysis is used by the cytosolic enzyme glycerol-3-phosphate dehydrogenase [NAD(+)] to synthesize sn-glycerol 3-phosphate. Second, the mitochondrial outer membrane enzyme glycerol-3-phosphate acyltransferase esterifies an acyl-group to the sn-1 position of sn-glycerol 3-phosphate to form 1-acyl-sn-glycerol 3-phosphate (lysophosphatidic acid or LPA). The next three steps are localized to the endoplasmic reticulum membrane. The enzyme 1-acyl-sn-glycerol-3-phosphate acyltransferase converts LPA into phosphatidic acid (1,2-diacyl-sn-glycerol 3-phosphate) by esterifying an acyl-group to the sn-2 position of the glycerol backbone. Next, magnesium-dependent phosphatidate phosphatase catalyzes the conversion of phosphatidic acid into diacylglycerol. Last, the enzyme diacylglycerol O-acyltransferase synthesizes triacylglycerol from diacylglycerol and a fatty acyl-CoA.

Reactions among these elements
1. Dihydroxyacetone phosphate + NADH => Glycerol 3-phosphate + NAD; enzyme: Glycerol-3-phosphate dehydrogenase [NAD(+)], cytoplasmic (GPD1)
2. Docosanoyl-CoA + Glycerol 3-phosphate => Coenzyme A + LysoPA(22:0/0:0); enzyme: Glycerol-3-phosphate acyltransferase (GNPAT)
3. LysoPA(22:0/0:0) + Tetracosanoyl-CoA   => Coenzyme A + PA(22:0/24:0); enzyme: 1-Acyl-sn-glycerol-3-phosphate acyltransferase (AGPAT1)
4. PA(22:0/24:0) + Water => DG(22:0/24:0/0:0) + Phosphate; enzyme: Phosphatidate phosphatase
5. DG(22:0/24:0/0:0) + Dihomo-γ-Linolenoyl-CoA => TG(22:0/24:0/20:3(8Z,11Z,14Z)) + Coenzyme A; enzyme: Diacylglycerol O-acyltransferase

Proteins
Glycerol-3-phosphate dehydrogenase [NAD(+)], cytoplasmic (GPD1, Q5EA88)

Metabolites
Coenzyme A; DG(22:0/24:0/0:0); Dihomo-γ-Linolenoyl-CoA; Dihydroxyacetone phosphate; Docosanoyl-CoA; Glycerol 3-phosphate; Hydrogen Ion; LysoPA(22:0/0:0); NAD; NADH; PA(22:0/24:0); Phosphate; Tetracosanoyl-CoA  ; TG(22:0/24:0/20:3(8Z,11Z,14Z)); Water

References
PMID 16305752, PMID 16276094, PMID 11860120, PMID 19393038, PMID 11827942, PMID 12077321